One subsystem of Pseudomonas_SEED_model (YongNie-PKU/GSMM-models), a genome-scale metabolic model of an organism or community that the file does not name: 5 reactions and 7 genes.
The model file names no subsystems; reactions are grouped by the subsystem or pathway that their identifiers have in BiGG, VMH, KEGG or MetaCyc, so a group may be only a fragment of its pathway.

- Palmitoyl-CoA + Retinol ⇌ CoA + Retinol palmitate in the cytosol_0. Palmitoyl-CoA:retinol O-acyltransferase (EC 2.3.1.76), encoded by QKJ34362.1.
- O2 + beta-Carotene ⇌ 2 Retinal in the cytosol_0. beta-Carotene:oxygen 15,15'-oxidoreductase (bond-cleaving) (EC 1.13.11.63, 1.14.99.36), encoded by QKJ37164.1.
- NAD + Retinol ⇌ NADH + H+ + Retinal in the cytosol_0. Retinol:NAD+ oxidoreductase (EC 1.1.1.1, 1.1.1.105), encoded by QKJ35032.1 or QKJ37292.1 or QKJ36313.1 or QKJ34031.1 or QKJ35751.1.
- Retinol + Acyl-CoA ⇌ CoA + H+ + Retinyl ester in the cytosol_0. Acyl-CoA:retinol O-acyltransferase (EC 2.3.1.76), encoded by QKJ34362.1.
- Palmitoyl-CoA + 11-cis-Retinol ⇌ CoA + 11-cis-Retinyl palmitate in the cytosol_0. Palmitoyl-CoA:retinol O-acyltransferase (EC 2.3.1.76), encoded by QKJ34362.1.

Subsystem: Retinol metabolism